Transport [erm, gm] in Saccharomyces cerevisiae S288C
Subsystem of Model Exported from COBRA Toolbox (hongzhonglu/yeast_GEM_multi_omics_analysis), a genome-scale metabolic model of Saccharomyces cerevisiae S288C. It holds 32 reactions and 1 gene.

1. diglyceride (1-16:0, 2-16:1) transport, ER membrane-Golgi membrane
   diglyceride (1-16:0, 2-16:1) (s_2967) <=> diglyceride (1-16:0, 2-16:1) (s_2996)  (cytoplasm)

2. diglyceride (1-16:1, 2-16:1) transport, ER membrane-Golgi membrane
   diglyceride (1-16:1, 2-16:1) (s_2969) <=> diglyceride (1-16:1, 2-16:1) (s_3000)  (cytoplasm)

3. diglyceride (1-18:0, 2-16:1) transport, ER membrane-Golgi membrane
   diglyceride (1-18:0, 2-16:1) (s_2971) <=> diglyceride (1-18:0, 2-16:1) (s_3004)  (cytoplasm)

4. diglyceride (1-18:1, 2-16:1) transport, ER membrane-Golgi membrane
   diglyceride (1-18:1, 2-16:1) (s_2973) <=> diglyceride (1-18:1, 2-16:1) (s_3008)  (cytoplasm)

5. diglyceride (1-16:0, 2-18:1) transport, ER membrane-Golgi membrane
   diglyceride (1-16:0, 2-18:1) (s_2968) <=> diglyceride (1-16:0, 2-18:1) (s_2998)  (cytoplasm)

6. diglyceride (1-16:1, 2-18:1) transport, ER membrane-Golgi membrane
   diglyceride (1-16:1, 2-18:1) (s_2970) <=> diglyceride (1-16:1, 2-18:1) (s_3002)  (cytoplasm)

7. diglyceride (1-18:0, 2-18:1) transport, ER membrane-Golgi membrane
   diglyceride (1-18:0, 2-18:1) (s_2972) <=> diglyceride (1-18:0, 2-18:1) (s_3006)  (cytoplasm)

8. diglyceride (1-18:1, 2-18:1) transport, ER membrane-Golgi membrane
   diglyceride (1-18:1, 2-18:1) (s_2974) <=> diglyceride (1-18:1, 2-18:1) (s_3010)  (cytoplasm)

9. phosphatidate (1-16:0, 2-16:1) transport, ER membrane-Golgi membrane
   phosphatidate (1-16:0, 2-16:1) (s_2954) <=> phosphatidate (1-16:0, 2-16:1) (s_2993)  (cytoplasm)

10. phosphatidate (1-16:1, 2-16:1) transport, ER membrane-Golgi membrane
   phosphatidate (1-16:1, 2-16:1) (s_2956) <=> phosphatidate (1-16:1, 2-16:1) (s_2999)  (cytoplasm)

11. phosphatidate (1-18:0, 2-16:1) transport, ER membrane-Golgi membrane
   phosphatidate (1-18:0, 2-16:1) (s_2958) <=> phosphatidate (1-18:0, 2-16:1) (s_3003)  (cytoplasm)

12. phosphatidate (1-18:1, 2-16:1) transport, ER membrane-Golgi membrane
   phosphatidate (1-18:1, 2-16:1) (s_2960) <=> phosphatidate (1-18:1, 2-16:1) (s_3007)  (cytoplasm)

13. phosphatidate (1-16:0, 2-18:1) transport, ER membrane-Golgi membrane
   phosphatidate (1-16:0, 2-18:1) (s_2955) <=> phosphatidate (1-16:0, 2-18:1) (s_2997)  (cytoplasm)

14. phosphatidate (1-16:1, 2-18:1) transport, ER membrane-Golgi membrane
   phosphatidate (1-16:1, 2-18:1) (s_2957) <=> phosphatidate (1-16:1, 2-18:1) (s_3001)  (cytoplasm)

15. phosphatidate (1-18:0, 2-18:1) transport, ER membrane-Golgi membrane
   phosphatidate (1-18:0, 2-18:1) (s_2959) <=> phosphatidate (1-18:0, 2-18:1) (s_3005)  (cytoplasm)

16. phosphatidate (1-18:1, 2-18:1) transport, ER membrane-Golgi membrane
   phosphatidate (1-18:1, 2-18:1) (s_2961) <=> phosphatidate (1-18:1, 2-18:1) (s_3009)  (cytoplasm)

17. 1-phosphatidyl-1D-myo-inositol (1-16:0, 2-16:1) transport, ER membrane-Golgi membrane
   1-phosphatidyl-1D-myo-inositol (1-16:0, 2-16:1) (s_3118) <=> 1-phosphatidyl-1D-myo-inositol (1-16:0, 2-16:1) (s_3358)  (cytoplasm)

18. 1-phosphatidyl-1D-myo-inositol (1-16:1, 2-16:1) transport, ER membrane-Golgi membrane
   1-phosphatidyl-1D-myo-inositol (1-16:1, 2-16:1) (s_3119) <=> 1-phosphatidyl-1D-myo-inositol (1-16:1, 2-16:1) (s_3362)  (cytoplasm)

19. 1-phosphatidyl-1D-myo-inositol (1-18:0, 2-16:1) transport, ER membrane-Golgi membrane
   1-phosphatidyl-1D-myo-inositol (1-18:0, 2-16:1) (s_3120) <=> 1-phosphatidyl-1D-myo-inositol (1-18:0, 2-16:1) (s_3364)  (cytoplasm)

20. 1-phosphatidyl-1D-myo-inositol (1-18:1, 2-16:1) transport, ER membrane-Golgi membrane
   1-phosphatidyl-1D-myo-inositol (1-18:1, 2-16:1) (s_3121) <=> 1-phosphatidyl-1D-myo-inositol (1-18:1, 2-16:1) (s_3366)  (cytoplasm)

21. 1-phosphatidyl-1D-myo-inositol (1-16:0, 2-18:1) transport, ER membrane-Golgi membrane
   1-phosphatidyl-1D-myo-inositol (1-16:0, 2-18:1) (s_3122) <=> 1-phosphatidyl-1D-myo-inositol (1-16:0, 2-18:1) (s_3368)  (cytoplasm)

22. 1-phosphatidyl-1D-myo-inositol (1-16:1, 2-18:1) transport, ER membrane-Golgi membrane
   1-phosphatidyl-1D-myo-inositol (1-16:1, 2-18:1) (s_3123) <=> 1-phosphatidyl-1D-myo-inositol (1-16:1, 2-18:1) (s_3370)  (cytoplasm)

23. 1-phosphatidyl-1D-myo-inositol (1-18:0, 2-18:1) transport, ER membrane-Golgi membrane
   1-phosphatidyl-1D-myo-inositol (1-18:0, 2-18:1) (s_3124) <=> 1-phosphatidyl-1D-myo-inositol (1-18:0, 2-18:1) (s_3372)  (cytoplasm)

24. 1-phosphatidyl-1D-myo-inositol (1-18:1, 2-18:1) transport, ER membrane-Golgi membrane
   1-phosphatidyl-1D-myo-inositol (1-18:1, 2-18:1) (s_3125) <=> 1-phosphatidyl-1D-myo-inositol (1-18:1, 2-18:1) (s_3374)  (cytoplasm)

25. phosphatidylethanolamine (1-16:0, 2-16:1) transport, Golgi membrane-ER membrane
   phosphatidylethanolamine (1-16:0, 2-16:1) (s_3148) <=> phosphatidylethanolamine (1-16:0, 2-16:1) (s_3181)  (cytoplasm)
   Genes: DRS2

26. phosphatidylethanolamine (1-16:1, 2-16:1) transport, Golgi membrane-ER membrane
   phosphatidylethanolamine (1-16:1, 2-16:1) (s_3150) <=> phosphatidylethanolamine (1-16:1, 2-16:1) (s_3185)  (cytoplasm)
   Genes: DRS2

27. phosphatidylethanolamine (1-18:0, 2-16:1) transport, Golgi membrane-ER membrane
   phosphatidylethanolamine (1-18:0, 2-16:1) (s_3152) <=> phosphatidylethanolamine (1-18:0, 2-16:1) (s_3187)  (cytoplasm)
   Genes: DRS2

28. phosphatidylethanolamine (1-18:1, 2-16:1) transport, Golgi membrane-ER membrane
   phosphatidylethanolamine (1-18:1, 2-16:1) (s_3154) <=> phosphatidylethanolamine (1-18:1, 2-16:1) (s_3189)  (cytoplasm)
   Genes: DRS2

29. phosphatidylethanolamine (1-16:0, 2-18:1) transport, Golgi membrane-ER membrane
   phosphatidylethanolamine (1-16:0, 2-18:1) (s_3156) <=> phosphatidylethanolamine (1-16:0, 2-18:1) (s_3191)  (cytoplasm)
   Genes: DRS2

30. phosphatidylethanolamine (1-16:1, 2-18:1) transport, Golgi membrane-ER membrane
   phosphatidylethanolamine (1-16:1, 2-18:1) (s_3158) <=> phosphatidylethanolamine (1-16:1, 2-18:1) (s_3193)  (cytoplasm)
   Genes: DRS2

31. phosphatidylethanolamine (1-18:0, 2-18:1) transport, Golgi membrane-ER membrane
   phosphatidylethanolamine (1-18:0, 2-18:1) (s_3160) <=> phosphatidylethanolamine (1-18:0, 2-18:1) (s_3195)  (cytoplasm)
   Genes: DRS2

32. phosphatidylethanolamine (1-18:1, 2-18:1) transport, Golgi membrane-ER membrane
   phosphatidylethanolamine (1-18:1, 2-18:1) (s_3162) <=> phosphatidylethanolamine (1-18:1, 2-18:1) (s_3197)  (cytoplasm)
   Genes: DRS2